Lactobacillus plantarum strain FlyG20.1.4 (Tjmoutinho/Lactobacillus): Peptidoglycan biosynthesis
Organism: Lactiplantibacillus plantarum
7 reactions and 7 genes.
The model file names no subsystems; reactions are grouped by the subsystem or pathway that their identifiers have in BiGG, VMH, KEGG or MetaCyc, so a group may be only a fragment of its pathway.

1. UDP-N-acetylmuramoyl-L-alanyl-D-glutamate:L-lysine gamma-ligase (ADP-forming) (rxn02009_c), EC 6.3.2.7
   ATP + L-Lysine + UDP-N-acetylmuramoyl-L-alanyl-D-glutamate <-> ADP + Phosphate + H+ + UDP-N-acetylmuramoyl-L-alanyl-D-glutamyl-L-lysine  (cytosol)
   Genes: 1590_._608_._peg_._470

2. Undecaprenyl-diphosphate phosphohydrolase (rxn03901_c), EC 3.6.1.27
   H2O + Bactoprenyl diphosphate -> Phosphate + 2 H+ + Undecaprenylphosphate  (cytosol)
   Genes: 1590_._608_._peg_._2509

3. UDPMurAc(oyl-L-Ala-D-gamma-Glu-L-Lys-D-Ala-D-Ala):undecaprenyl-phosphate phospho-N-acetylmuramoyl-pentapeptide-transferase (rxn03903_c), EC 2.7.8.13
   Undecaprenylphosphate + UDPMurAc(oyl-L-Ala-D-gamma-Glu-L-Lys-D-Ala-D-Ala) <-> UMP + MurAc(oyl-L-Ala-D-gamma-Glu-L-Lys-D-Ala-D-Ala)-diphospho- undecaprenol  (cytosol)
   Genes: 1590_._608_._peg_._1216

4. UDP-N-acetylmuramoyl-L-alanyl-gamma-D-glutamyl-meso-2,6-diaminopimeloyl-D-alanyl-D-alanine:undecaprenyl-phosphate phospho-N-acetylmuramoyl-pentapeptide-transferase (rxn03904_c), EC 2.7.8.13
   Undecaprenylphosphate + UDP-N-acetylmuramoyl-L-alanyl-D-glutamyl-6-carboxy-L-lysyl-D-alanyl- D-alanine <-> UMP + Undecaprenyl-diphospho-N-acetylmuramoyl-L-alanyl-D-glutamyl-meso-2-6-diaminopimeloyl-D-alanyl-D-alanine  (cytosol)
   Genes: 1590_._608_._peg_._1216

5. UDP-N-acetyl-D-glucosamine:undecaprenyl-diphospho-N-acetylmuramoyl-L-alanyl-gamma-D-glutamyl-meso-2,6-diaminopimeloyl-D-alanyl-D-alanine 4-beta-N-acetylglucosaminlytransferase (rxn03408_c), EC 2.4.1.227
   UDP-N-acetylglucosamine + Undecaprenyl-diphospho-N-acetylmuramoyl-L-alanyl-D-glutamyl-meso-2-6-diaminopimeloyl-D-alanyl-D-alanine <-> UDP + Undecaprenyl-diphospho-N-acetylmuramoyl--N-acetylglucosamine-L-ala-D-glu-meso-2-6-diaminopimeloyl-D-ala-D-ala  (cytosol)
   Genes: 1590_._608_._peg_._1214

6. UDP-N-acetyl-D-glucosamine:N-acetyl-alpha-D-muramyl(oyl-L-Ala-gamma-D-Glu-L-Lys-D-Ala-D-Ala)-diphosphoundecaprenol 4-beta-N-acetylglucosaminlytransferase (rxn03933_c), EC 2.4.1.227
   UDP-N-acetylglucosamine + MurAc(oyl-L-Ala-D-gamma-Glu-L-Lys-D-Ala-D-Ala)-diphospho- undecaprenol <-> UDP + Undecaprenyl-diphospho-N-acetylmuramoyl-(N-acetylglucosamine)-L-alanyl-gamma-D-glutamyl-L-lysyl-D-alanyl-D-alanine  (cytosol)
   Genes: 1590_._608_._peg_._1214

7. Undecaprenyl-diphospho-N-acetylmuramoyl-(N-acetylglucosamine)-L-alanyl-gamma-D-glutamyl-L-lysyl-D-alanyl-D-alanine:ammonia ligase (ADP-forming) (rxn03407_c), EC 6.3.5.-
   ATP + NH3 + Undecaprenyl-diphospho-N-acetylmuramoyl-(N-acetylglucosamine)-L-alanyl-gamma-D-glutamyl-L-lysyl-D-alanyl-D-alanine -> ADP + Phosphate + H+ + Undecaprenyl-diphospho-N-acetylmuramoyl-(N-acetylglucosamine)-L-alanyl-D-isoglutaminyl-L-lysyl-D-alanyl-D-alanine  (cytosol)
   Genes: 1590_._608_._peg_._457 or 1590_._608_._peg_._458 or 1590_._608_._peg_._459